Nucleotide salvage pathway in Escherichia coli 88 0221
Subsystem of AGORA2 Escherichia coli 88 0221, a genome-scale metabolic model of Escherichia coli 88 0221, version 2.01. It holds 4 reactions and 6 genes.

- Adenine + 5-Phospho-alpha-D-ribose 1-diphosphate -> AMP + Diphosphate in the cytosol. Adenine Phosphoribosyltransferase (EC 2.4.2.7, 2.4.2.8), encoded by WP_001301904.1 or BD07_RS20115.
- Guanine + 5-Phospho-alpha-D-ribose 1-diphosphate -> GMP + Diphosphate in the cytosol. Guanine Phosphoribosyltransferase (EC 2.4.2.22, 2.4.2.7, 2.4.2.8), encoded by BD07_RS21985 or BD07_RS21285.
- Hypoxanthine + 5-Phospho-alpha-D-ribose 1-diphosphate -> IMP + Diphosphate in the cytosol. Hypoxanthine Phosphoribosyltransferase (Hypoxanthine) (EC 2.4.2.8), encoded by BD07_RS21985.
- 5-Phospho-alpha-D-ribose 1-diphosphate + uracil -> Diphosphate + UMP in the cytosol. uracil phosphoribosyltransferase (EC 2.4.2.9), encoded by unknown gene and (BD07_RS08440 or WP_001295473.1).

Genes: WP_001301904.1, BD07_RS20115, BD07_RS21985, BD07_RS21285, BD07_RS08440, WP_001295473.1